One subsystem of ModelinRefCondition_3mob_c (bgoli/cbmpy-dev), a genome-scale metabolic model of an organism or community that the file does not name: 19 reactions.
The model file names no subsystems; reactions are grouped by the subsystem or pathway that their identifiers have in BiGG, VMH, KEGG or MetaCyc, so a group may be only a fragment of its pathway.

1. tyrosine transaminase, EC 2.6.1.1, 2.6.1.5, 2.6.1.57
   2-Oxoglutarate + L-Tyrosine ⇌ 3-(4-Hydroxyphenyl)pyruvate + L-Glutamate  (cytosol)

2. phenylalanine transaminase, EC 2.6.1.1, 2.6.1.5, 2.6.1.57
   2-Oxoglutarate + L-Phenylalanine ⇌ L-Glutamate + Phenylpyruvate  (cytosol)

3. shikimate kinase, EC 2.7.1.71
   ATP + Shikimate → ADP + H+ + Shikimate 5-phosphate  (cytosol)

4. chorismate synthase, EC 4.2.3.5
   5-O-(1-Carboxyvinyl)-3-phosphoshikimate → Phosphate + chorismate  (cytosol)

5. anthranilate synthase, EC 4.1.3.27
   L-Glutamine + chorismate → H+ + L-Glutamate + Pyruvate + Anthranilate  (cytosol)

6. anthranilate phosphoribosyltransferase, EC 2.4.2.18
   5-Phospho-alpha-D-ribose 1-diphosphate + Anthranilate → Diphosphate + N-(5-Phospho-D-ribosyl)anthranilate  (cytosol)

7. phosphoribosylanthranilate isomerase (irreversible), EC 5.3.1.24
   N-(5-Phospho-D-ribosyl)anthranilate → 1-(2-Carboxyphenylamino)-1-deoxy-D-ribulose 5-phosphate  (cytosol)

8. indole-3-glycerol-phosphate synthase, EC 4.1.1.48
   H+ + 1-(2-Carboxyphenylamino)-1-deoxy-D-ribulose 5-phosphate → CO2 + H2O + C'-(3-Indolyl)-glycerol 3-phosphate  (cytosol)

9. Tryptophan synthase (indoleglycerol phosphate), EC 4.1.2.8, 4.2.1.20
   C'-(3-Indolyl)-glycerol 3-phosphate → Glyceraldehyde 3-phosphate + Indole  (cytosol)

10. Tryptophan synthase (indole), EC 4.2.1.122, 4.2.1.20
   Indole + L-Serine ⇌ L-Tryptophan + H2O  (cytosol)

11. tryptophan synthase (indoleglycerol phosphate), EC 4.2.1.20
   L-Serine + C'-(3-Indolyl)-glycerol 3-phosphate → H2O + Glyceraldehyde 3-phosphate + L-Tryptophan  (cytosol)

12. chorismate mutase, EC 5.4.99.5
   chorismate → Prephenate  (cytosol)

13. prephenate dehydratase, EC 4.2.1.51, 4.2.1.91
   H+ + Prephenate → CO2 + H2O + Phenylpyruvate  (cytosol)

14. prephenate dehydrogenase, EC 1.3.1.12
   NAD+ + Prephenate → NADH + 3-(4-Hydroxyphenyl)pyruvate + CO2  (cytosol)

15. amidase, EC 3.5.1.4
   H2O + Indole-3-acetamide → Ammonium + Indole-3-acetate  (cytosol)

16. amidase, EC 3.5.1.11, 3.5.1.4
   H2O + 2-Phenylacetamide → Ammonium + Phenylacetic acid  (cytosol)

17. 3-deoxy-D-arabino-heptulosonate 7-phosphate synthetase, EC 2.5.1.54
   H2O + D-Erythrose 4-phosphate + Phosphoenolpyruvate → Phosphate + 2-Dehydro-3-deoxy-D-arabino-heptonate 7-phosphate  (cytosol)

18. 3-dehydroquinate synthase, EC 4.2.3.4
   2-Dehydro-3-deoxy-D-arabino-heptonate 7-phosphate → Phosphate + 3-Dehydroquinate  (cytosol)

19. 3-dehydroquinate dehydratase, irreversible, EC 4.2.1.10
   3-Dehydroquinate → H2O + 3-Dehydroshikimate  (cytosol)

Subsystem: Tyrosine, Tryptophan, and Phenylalanine Metabolism